Pathway: Metabolic pathways - Yersinia kristensenii (part 7 of 9)
KEGG pathway yki01100
Organism: Yersinia kristensenii (Prokaryotes > Bacteria > Enterobacteria > Yersinia)
Projected from a reference pathway through KEGG orthologs, so not all of it need apply to this organism.

Further reactions
  2-Deoxy-5-keto-D-gluconic acid 6-phosphate <=> 2-Deoxy-5-keto-D-gluconic acid. 2-Deoxy-5-keto-D-gluconic acid + ATP <=> 2-Deoxy-5-keto-D-gluconic acid 6-phosphate + ADP (R05661, EC 2.7.1.92). Catalysed by 5-dehydro-2-deoxygluconokinase: iolC (HRD70_03565).
  D-Ribulose 5-phosphate <=> D-Ribulose. ATP + D-Ribulose <=> ADP + D-Ribulose 5-phosphate (R01526, EC 2.7.1.16). Catalysed by L-ribulokinase: HRD70_15600.
  GTP <=> GMP. GTP + H2O <=> GMP + Diphosphate (R00426, EC 3.6.1.9). Catalysed by nucleoside triphosphate diphosphatase: mazG.
  GTP <=> Guanosine 3'-diphosphate 5'-triphosphate. ATP + GTP <=> AMP + Guanosine 3'-diphosphate 5'-triphosphate (R00429, EC 2.7.6.5). Catalysed by GTP pyrophosphokinase: relA (HRD70_08625); GTP diphosphokinase / guanosine-3',5'-bis(diphosphate) 3'-diphosphatase: spoT (HRD70_04690).
  Guanosine 3'-diphosphate 5'-triphosphate <=> Guanosine 3',5'-bis(diphosphate). Guanosine 3'-diphosphate 5'-triphosphate + H2O <=> Guanosine 3',5'-bis(diphosphate) + Orthophosphate (R03409, EC 3.6.1.11, 3.6.1.40). Catalysed by exopolyphosphatase / guanosine-5'-triphosphate,3'-diphosphate pyrophosphatase: ppx (HRD70_05375), ppx (HRD70_10315).
  Guanosine 3',5'-bis(diphosphate) <=> GDP. Guanosine 3',5'-bis(diphosphate) + H2O <=> GDP + Diphosphate (R00336, EC 3.1.7.2). Catalysed by GTP diphosphokinase / guanosine-3',5'-bis(diphosphate) 3'-diphosphatase: spoT.
  GDP <=> GTP. GTP + Pyruvate <=> GDP + Phosphoenolpyruvate (R00430, EC 2.7.1.40). Catalysed by pyruvate kinase: pykF, pyk.
  GTP <=> 3',5'-Cyclic GMP. GTP <=> 3',5'-Cyclic GMP + Diphosphate (R00434, EC 4.6.1.1). Catalysed by adenylate cyclase, class 1: HRD70_05500; adenylate cyclase, class 2: cyaB (HRD70_19340).
  3',5'-Cyclic GMP <=> GMP. 3',5'-Cyclic GMP + H2O <=> GMP (R01234, EC 3.1.4.17). Catalysed by 3',5'-cyclic-nucleotide phosphodiesterase: HRD70_19745.
  GMP <=> Guanosine. ATP + Guanosine <=> ADP + GMP (R01228, EC 2.7.1.73). Catalysed by inosine kinase: HRD70_20590.
  Guanine <=> GMP. GMP + Diphosphate <=> Guanine + 5-Phospho-alpha-D-ribose 1-diphosphate (R01229, EC 2.4.2.22, 2.4.2.8). Catalysed by hypoxanthine phosphoribosyltransferase: hpt (HRD70_08470); xanthine phosphoribosyltransferase: gpt (HRD70_21585).
  Xanthine <=> Xanthosine 5'-phosphate. Xanthosine 5'-phosphate + Diphosphate <=> Xanthine + 5-Phospho-alpha-D-ribose 1-diphosphate (R02142, EC 2.4.2.22, 2.4.2.8). Catalysed by hypoxanthine phosphoribosyltransferase: hpt; xanthine phosphoribosyltransferase: gpt.
  Xanthosine 5'-phosphate <=> Xanthosine. Xanthosine 5'-phosphate + H2O <=> Xanthosine + Orthophosphate (R02719, EC 3.1.3.5). Catalysed by 5'-nucleotidase: HRD70_19900; 5'/3'-nucleotidase: surE; 5'-nucleotidase / UDP-sugar diphosphatase: HRD70_20575.
  Xanthosine <=> Xanthine. Xanthosine + Orthophosphate <=> Xanthine + alpha-D-Ribose 1-phosphate (R02297, EC 2.4.2.1). Catalysed by purine-nucleoside phosphorylase: xapA; purine-nucleoside phosphorylase: deoD; purine/pyrimidine-nucleoside phosphorylase: ppnP.
  dGTP <=> dGMP. dGTP + H2O <=> dGMP + Diphosphate (R01855, EC 3.6.1.-). Catalysed by XTP/dITP diphosphohydrolase: HRD70_00760.
  dGTP <=> Deoxyguanosine. dGTP + H2O <=> Deoxyguanosine + Triphosphate (R01856, EC 3.1.5.1). Catalysed by dGTPase: dgt (HRD70_08605).
  Deoxyguanosine <=> dGMP. dGMP + H2O <=> Deoxyguanosine + Orthophosphate (R01968, EC 3.1.3.5, 3.1.3.89). Catalysed by 5'-nucleotidase: HRD70_19900; 5'/3'-nucleotidase: surE; 5'-deoxynucleotidase: yfbR (HRD70_11605); 5'-nucleotidase / UDP-sugar diphosphatase: HRD70_20575.
  Deoxyguanosine <=> Guanine. Deoxyguanosine + Orthophosphate <=> Guanine + 2-Deoxy-D-ribose 1-phosphate (R01969, EC 2.4.2.1). Catalysed by purine-nucleoside phosphorylase: xapA; purine-nucleoside phosphorylase: deoD.
  GTP <=> dGTP. GTP + Formate <=> dGTP + CO2 + H2O (R11633, EC 1.1.98.6). Catalysed by ribonucleoside-triphosphate reductase (formate): nrdD (HRD70_07300).
  Dihydrofolate <=> Folate. Dihydrofolate + NAD+ <=> Folate + NADH + H+ (R02235, EC 1.5.1.3). Catalysed by dihydrofolate reductase: folA.
  Folate <=> Tetrahydrofolate. Tetrahydrofolate + 2 NAD+ <=> Folate + 2 NADH + 2 H+ (R00937, EC 1.5.1.3). Catalysed by dihydrofolate reductase: folA.
  Tetrahydrofolate <=> 10-Formyltetrahydrofolate. 10-Formyltetrahydrofolate + H2O <=> Formate + Tetrahydrofolate (R00944, EC 3.5.1.10). Catalysed by formyltetrahydrofolate deformylase: purU (HRD70_16075).
  Folinic acid <=> 5,10-Methenyltetrahydrofolate. ATP + Folinic acid + H+ <=> ADP + Orthophosphate + 5,10-Methenyltetrahydrofolate (R02301, EC 6.3.3.2). Catalysed by 5-formyltetrahydrofolate cyclo-ligase: HRD70_00605.
  Tetrahydrofolate <=> 10-Formyltetrahydrofolate. L-Methionyl-tRNA + 10-Formyltetrahydrofolate <=> Tetrahydrofolate + N-Formylmethionyl-tRNA (R03940, EC 2.1.2.9). Catalysed by methionyl-tRNA formyltransferase: fmt (HRD70_02905).
  Tetrahydrofolate <=> 5,10-Methenyltetrahydrofolate. 5'-Phosphoribosylglycinamide + 5,10-Methenyltetrahydrofolate + H2O <=> 5'-Phosphoribosyl-N-formylglycinamide + Tetrahydrofolate (R04326, EC 2.1.2.2). Catalysed by phosphoribosylglycinamide formyltransferase 1: purN.
  Folate <=> Tetrahydrofolate. Tetrahydrofolate + 2 NADP+ <=> Folate + 2 NADPH + 2 H+ (R00940, EC 1.5.1.3). Catalysed by dihydrofolate reductase: folA.
  Dihydrofolate <=> Folate. Dihydrofolate + NADP+ <=> Folate + NADPH + H+ (R02236, EC 1.5.1.3). Catalysed by dihydrofolate reductase: folA.
  L-Methionine <=> Methanethiol. O-Acetyl-L-homoserine + Methanethiol <=> L-Methionine + Acetate (R00651, EC 2.5.1.49). Catalysed by O-acetylhomoserine (thiol)-lyase: HRD70_13605.
  Thiosulfate <=> Sulfite. Thiosulfate + Cyanide ion <=> Sulfite + Thiocyanate (R01931, EC 2.8.1.1). Catalysed by thiosulfate/3-mercaptopyruvate sulfurtransferase: HRD70_10750, sseA; thiosulfate sulfurtransferase: glpE (HRD70_03460).
  P1,P4-Bis(5'-adenosyl)tetraphosphate <=> ADP. P1,P4-Bis(5'-adenosyl)tetraphosphate + H2O <=> 2 ADP (R00125, EC 3.6.1.41). Catalysed by bis(5'-nucleosyl)-tetraphosphatase (symmetrical): apaH (HRD70_08070).
  AMP <=> Adenine. AMP + H2O <=> Adenine + D-Ribose 5-phosphate (R00182, EC 3.2.2.4). Catalysed by AMP nucleosidase: HRD70_15390; pyrimidine/purine-5'-nucleotide nucleosidase: HRD70_00050.
  Adenosine <=> Adenine. Adenosine + Orthophosphate <=> Adenine + alpha-D-Ribose 1-phosphate (R01561, EC 2.4.2.1). Catalysed by purine-nucleoside phosphorylase: xapA; purine-nucleoside phosphorylase: deoD; purine-nucleoside/S-methyl-5'-thioadenosine phosphorylase / adenosine deaminase: pgeF; purine/pyrimidine-nucleoside phosphorylase: ppnP.
  AMP <=> Adenine. AMP + Diphosphate <=> Adenine + 5-Phospho-alpha-D-ribose 1-diphosphate (R00190, EC 2.4.2.7). Catalysed by adenine phosphoribosyltransferase: apt (HRD70_20725).
  ATP <=> AMP. ATP + H2O <=> AMP + Diphosphate (R00087, EC 3.6.1.9). Catalysed by nucleoside triphosphate diphosphatase: mazG.
  ATP <=> 3',5'-Cyclic AMP. ATP <=> 3',5'-Cyclic AMP + Diphosphate (R00089, EC 4.6.1.1). Catalysed by adenylate cyclase, class 1: HRD70_05500; adenylate cyclase, class 2: cyaB.
  3',5'-Cyclic AMP <=> AMP. 3',5'-Cyclic AMP + H2O <=> AMP (R00191, EC 3.1.4.17, 3.1.4.53). Catalysed by 3',5'-cyclic-nucleotide phosphodiesterase: HRD70_19745; 3',5'-cyclic-AMP phosphodiesterase: cpdA (HRD70_01560).
  dATP <=> dADP. dATP + Pyruvate <=> dADP + Phosphoenolpyruvate (R01138, EC 2.7.1.40). Catalysed by pyruvate kinase: pykF, pyk.
  dADP <=> dAMP. ATP + dAMP <=> ADP + dADP (R01547, EC 2.7.4.3). Catalysed by adenylate kinase: adk.
  dAMP <=> Deoxyadenosine. dAMP + H2O <=> Deoxyadenosine + Orthophosphate (R02088, EC 3.1.3.5, 3.1.3.89). Catalysed by 5'-nucleotidase: HRD70_19900; 5'/3'-nucleotidase: surE; 5'-deoxynucleotidase: yfbR; 5'-nucleotidase / UDP-sugar diphosphatase: HRD70_20575.
  Deoxyadenosine <=> Deoxyinosine. Deoxyadenosine + H2O <=> Deoxyinosine + Ammonia (R02556, EC 3.5.4.4). Catalysed by adenosine deaminase: add.
  Deoxyadenosine <=> Adenine. Deoxyadenosine + Orthophosphate <=> Adenine + 2-Deoxy-D-ribose 1-phosphate (R02557, EC 2.4.2.1). Catalysed by purine-nucleoside phosphorylase: xapA; purine-nucleoside phosphorylase: deoD.
  ATP <=> dATP. ATP + Formate <=> dATP + CO2 + H2O (R11634, EC 1.1.98.6). Catalysed by ribonucleoside-triphosphate reductase (formate): nrdD.
  Dimethyl sulfide <=> Dimethyl sulfoxide. Dimethyl sulfide + Menaquinone + H2O <=> Dimethyl sulfoxide + Menaquinol (R09501, EC 1.8.5.3). Catalysed by anaerobic dimethyl sulfoxide reductase subunit A: dmsA (HRD70_09090), HRD70_11095; anaerobic dimethyl sulfoxide reductase subunit B: dmsB (HRD70_09095), dmsB (HRD70_11090); anaerobic dimethyl sulfoxide reductase subunit C: HRD70_09100, HRD70_11085.
  L-Methionine <=> Methanethiol. L-Methionine + H2O <=> Methanethiol + Ammonia + 2-Oxobutanoate (R00654, EC 4.4.1.11). Catalysed by methionine-gamma-lyase: HRD70_08655.
  L-Methionine <=> L-Methionine S-oxide. L-Methionine + Thioredoxin disulfide + H2O <=> L-Methionine S-oxide + Thioredoxin (R02025, EC 1.8.4.14). Catalysed by L-methionine (R)-S-oxide reductase: HRD70_14380.
  Cob(I)yrinate a,c diamide <=> Adenosyl cobyrinate a,c diamide. Cob(I)yrinate a,c diamide + ATP <=> Adenosyl cobyrinate a,c diamide + Triphosphate (R05220, EC 2.5.1.17). Catalysed by cob(I)alamin adenosyltransferase: cobO.
  1-(5'-Phosphoribosyl)-5-amino-4-imidazolecarboxamide <=> 5-Amino-4-imidazolecarboxyamide. 1-(5'-Phosphoribosyl)-5-amino-4-imidazolecarboxamide + Diphosphate <=> 5-Amino-4-imidazolecarboxyamide + 5-Phospho-alpha-D-ribose 1-diphosphate (R04378, EC 2.4.2.7). Catalysed by adenine phosphoribosyltransferase: apt.
  IMP <=> Inosine. ATP + Inosine <=> ADP + IMP (R01131, EC 2.7.1.73). Catalysed by inosine kinase: HRD70_20590.
  Hypoxanthine <=> Deoxyinosine. Deoxyinosine + Orthophosphate <=> Hypoxanthine + 2-Deoxy-D-ribose 1-phosphate (R02748, EC 2.4.2.1). Catalysed by purine-nucleoside phosphorylase: xapA; purine-nucleoside phosphorylase: deoD.
  IMP <=> Hypoxanthine. IMP + Diphosphate <=> Hypoxanthine + 5-Phospho-alpha-D-ribose 1-diphosphate (R01132, EC 2.4.2.8). Catalysed by hypoxanthine phosphoribosyltransferase: hpt.
  IMP <=> GMP. IMP + Ammonia + NADP+ <=> GMP + NADPH + H+ (R01134, EC 1.7.1.7). Catalysed by GMP reductase: HRD70_08345.
  Dimethylallyl diphosphate <=> tRNA containing 6-isopentenyladenosine. Dimethylallyl diphosphate + tRNA adenine <=> Diphosphate + tRNA containing 6-isopentenyladenosine (R01122, EC 2.5.1.75). Catalysed by tRNA dimethylallyltransferase: miaA (HRD70_06820).
  3-Methyl-2-oxobutanoic acid <=> L-Valine. L-Valine + Pyruvate <=> 3-Methyl-2-oxobutanoic acid + L-Alanine (R01215, EC 2.6.1.66). Catalysed by valine--pyruvate aminotransferase: HRD70_04180; alanine-synthesizing transaminase: HRD70_11615.
  2-Oxobutanoate <=> Propanoyl-CoA. 2-Oxobutanoate + CoA <=> Propanoyl-CoA + Formate (R06987, EC 2.3.1.54). Catalysed by formate C-acetyltransferase: pflB.
  alpha-D-Glucose <=> D-Fructose (R00878, EC 5.3.1.5). Catalysed by xylose isomerase: xylA (HRD70_03985).
  D-Fructose <=> D-Fructose 6-phosphate. ATP + D-Fructose <=> ADP + D-Fructose 6-phosphate (R00760, EC 2.7.1.4). Catalysed by fructokinase: mak (HRD70_00450), HRD70_03870, mak (HRD70_21470).
  D-Fructose 1-phosphate <=> Glycerone phosphate. D-Fructose 1-phosphate <=> Glycerone phosphate + D-Glyceraldehyde (R02568, EC 4.1.2.13). Catalysed by fructose-bisphosphate aldolase, class II: fbaA.
  D-Fructose 1-phosphate <=> D-Fructose 1,6-bisphosphate. ATP + D-Fructose 1-phosphate <=> ADP + D-Fructose 1,6-bisphosphate (R13203, EC 2.7.1.56). Catalysed by 1-phosphofructokinase: fruK (HRD70_12200).
  D-Mannose <=> D-Mannose 6-phosphate. Protein N(pi)-phospho-L-histidine + D-Mannose <=> Protein histidine + D-Mannose 6-phosphate (R02630, EC 2.7.1.191). Catalysed by mannose PTS system EIIAB component: manX (HRD70_13810); mannose PTS system EIIC component: HRD70_13805; mannose PTS system EIID component: HRD70_13800.
  D-Fructose <=> D-Fructose 1-phosphate. Protein N(pi)-phospho-L-histidine + D-Fructose <=> Protein histidine + D-Fructose 1-phosphate (R03232, EC 2.7.1.202). Catalysed by fructose PTS system EIIBC or EIIC component: fruA (HRD70_12205).
  alpha-D-Glucose <=> beta-D-Glucose (R01602, EC 5.1.3.3). Catalysed by aldose 1-epimerase: galM.
  beta-D-Glucose <=> beta-D-Glucose 6-phosphate. ATP + beta-D-Glucose <=> ADP + beta-D-Glucose 6-phosphate (R01600, EC 2.7.1.2). Catalysed by glucokinase: glk.
  alpha-D-Glucose 6-phosphate <=> alpha-D-Glucose. Protein N(pi)-phospho-L-histidine + D-Glucose <=> Protein histidine + alpha-D-Glucose 6-phosphate (R02738, EC 2.7.1.199). Catalysed by sugar PTS system EIIA component: crr (HRD70_10865); glucose PTS system EIICB or EIICBA component: ptsG (HRD70_13380); maltose/glucose PTS system EIICB component: HRD70_15570.
  CTP <=> CMP. CTP + H2O <=> CMP + Diphosphate (R00515, EC 3.6.1.65, 3.6.1.9, 3.6.1.-). Catalysed by nucleoside triphosphate diphosphatase: mazG; nucleoside triphosphate pyrophosphatase: maf (HRD70_02280); (d)CTP diphosphatase: HRD70_16100.
  CMP <=> Cytosine. CMP + H2O <=> Cytosine + D-Ribose 5-phosphate (R00510, EC 3.2.2.10). Catalysed by pyrimidine/purine-5'-nucleotide nucleosidase: HRD70_00050.
  CMP <=> Cytidine. CMP + H2O <=> Cytidine + Orthophosphate (R00511, EC 3.1.3.5, 3.1.3.-). Catalysed by 5'-nucleotidase: HRD70_19900; 5'/3'-nucleotidase: surE; pyrimidine 5'-nucleotidase: yjjG (HRD70_15330); 5'-nucleotidase / UDP-sugar diphosphatase: HRD70_20575.
  Cytidine <=> Uridine. Cytidine + H2O <=> Uridine + Ammonia (R01878, EC 3.5.4.5). Catalysed by cytidine deaminase: cdd (HRD70_18925).
  Uridine <=> Uracil. Uridine + H2O <=> Uracil + D-Ribose (R01080, EC 3.2.2.3, 3.2.2.8). Catalysed by pyrimidine-specific ribonucleoside hydrolase: rihA (HRD70_19995).
  Uracil <=> Cytosine. Cytosine + H2O <=> Uracil + Ammonia (R00974, EC 3.5.4.1). Catalysed by cytosine/creatinine deaminase: HRD70_03270.
  Uracil <=> Pseudouridine 5'-phosphate. Uracil + D-Ribose 5-phosphate <=> Pseudouridine 5'-phosphate + H2O (R01055, EC 4.2.1.70). Catalysed by pseudouridylate synthase: HRD70_21555.
  Cytidine <=> Cytosine. Cytidine + H2O <=> Cytosine + D-Ribose (R02137, EC 3.2.2.8). Catalysed by pyrimidine-specific ribonucleoside hydrolase: rihA.
  Cytidine <=> Cytosine. Cytidine + Orthophosphate <=> Cytosine + alpha-D-Ribose 1-phosphate (R02296, EC 2.4.2.2). Catalysed by purine/pyrimidine-nucleoside phosphorylase: ppnP.
  CMP <=> Cytidine. ATP + Cytidine <=> ADP + CMP (R00513, EC 2.7.1.48). Catalysed by uridine kinase: udk (HRD70_18880).
  CMP <=> Cytidine. UTP + Cytidine <=> UDP + CMP (R00516). Catalysed by uridine kinase: udk.
  CMP <=> Cytidine. GTP + Cytidine <=> GDP + CMP (R00517, EC 2.7.1.48). Catalysed by uridine kinase: udk.
  CMP <=> Cytidine. dATP + Cytidine <=> dADP + CMP (R01548). Catalysed by uridine kinase: udk.
  CMP <=> Cytidine. dGTP + Cytidine <=> dGDP + CMP (R02091). Catalysed by uridine kinase: udk.
  CMP <=> Cytidine. dCTP + Cytidine <=> dCDP + CMP (R02371). Catalysed by uridine kinase: udk.
  CMP <=> Cytidine. dUTP + Cytidine <=> dUDP + CMP (R02372). Catalysed by uridine kinase: udk.
  CDP <=> CMP. ATP + CMP <=> ADP + CDP (R00512, EC 2.7.4.25). Catalysed by CMP/dCMP kinase: cmk (HRD70_12580).
  dCTP <=> dCMP. dCTP + H2O <=> dCMP + Diphosphate (R01668, EC 3.6.1.65). Catalysed by (d)CTP diphosphatase: HRD70_16100.
  dCTP <=> dUTP. dCTP + H2O <=> dUTP + Ammonia (R02325, EC 3.5.4.13). Catalysed by dCTP deaminase: dcd (HRD70_18875).
  dUDP <=> dUMP. ATP + dUMP <=> ADP + dUDP (R02098, EC 2.7.4.9). Catalysed by dTMP kinase: HRD70_13365.
  dUTP <=> UTP. UTP + Formate <=> dUTP + CO2 + H2O (R11635, EC 1.1.98.6). Catalysed by ribonucleoside-triphosphate reductase (formate): nrdD.
  CTP <=> dCTP. CTP + Formate <=> dCTP + CO2 + H2O (R11636, EC 1.1.98.6). Catalysed by ribonucleoside-triphosphate reductase (formate): nrdD.
  L-Serine <=> D-Serine (R00589, EC 5.1.1.10). Catalysed by amino-acid racemase: HRD70_11380.
  D-Serine <=> Pyruvate. D-Serine <=> Pyruvate + Ammonia (R00221, EC 4.3.1.18). Catalysed by D-serine dehydratase: HRD70_08915.
  L-Serine <=> Dehydroalanine. L-Serine <=> Dehydroalanine + H2O (R00590, EC 4.3.1.17). Catalysed by L-serine dehydratase: HRD70_12295, HRD70_13825.
  L-Serine <=> L-Cysteine. L-Serine + Hydrogen sulfide <=> L-Cysteine + H2O (R00891, EC 4.2.1.22). Catalysed by cystathionine beta-synthase: HRD70_12285.
  L-Serine <=> 5,10-Methylenetetrahydromethanopterin. L-Serine + 5,6,7,8-Tetrahydromethanopterin <=> 5,10-Methylenetetrahydromethanopterin + Glycine + H2O (R09099, EC 2.1.2.1). Catalysed by glycine hydroxymethyltransferase: HRD70_09995.
  Chitobiose <=> N-Acetyl-D-glucosamine. Chitobiose + H2O <=> 2 N-Acetyl-D-glucosamine (R00022, EC 3.2.1.52). Catalysed by beta-N-acetylhexosaminidase: HRD70_01695, nagZ (HRD70_13440); hexosaminidase: HRD70_19860.
  Uroporphyrinogen I <=> Coproporphyrinogen I. Uroporphyrinogen I <=> Coproporphyrinogen I + 4 CO2 (R04972, EC 4.1.1.37). Catalysed by uroporphyrinogen decarboxylase: hemE.
  Heme <=> Heme O. Heme + H2O + trans,trans-Farnesyl diphosphate <=> Heme O + Diphosphate (R07411, EC 2.5.1.141). Catalysed by heme o synthase: cyoE (HRD70_20985).
  Hydroxyproline <=> L-1-Pyrroline-3-hydroxy-5-carboxylate. Hydroxyproline + NAD+ <=> L-1-Pyrroline-3-hydroxy-5-carboxylate + NADH + H+ (R03291, EC 1.5.1.2). Catalysed by pyrroline-5-carboxylate reductase: HRD70_00745.
  Hydroxyproline <=> L-1-Pyrroline-3-hydroxy-5-carboxylate. Hydroxyproline + NADP+ <=> L-1-Pyrroline-3-hydroxy-5-carboxylate + NADPH + H+ (R03293, EC 1.5.1.2). Catalysed by pyrroline-5-carboxylate reductase: HRD70_00745.
  alpha-D-Ribose 1-phosphate <=> D-Ribose 5-phosphate (R01057, EC 5.4.2.2, 5.4.2.7). Catalysed by phosphoglucomutase: pgm; phosphopentomutase: deoB (HRD70_07810), HRD70_20780.
  UMP <=> UTP. UTP + H2O <=> UMP + Diphosphate (R00662, EC 3.6.1.9, 3.6.1.-). Catalysed by nucleoside triphosphate diphosphatase: mazG; nucleoside triphosphate pyrophosphatase: maf; UTP pyrophosphatase: HRD70_01770.
  UMP <=> Uridine. UMP + H2O <=> Uridine + Orthophosphate (R00963, EC 3.1.3.5, 3.1.3.-). Catalysed by 5'-nucleotidase: HRD70_19900; 5'/3'-nucleotidase: surE; pyrimidine 5'-nucleotidase: yjjG; 5'-nucleotidase / UDP-sugar diphosphatase: HRD70_20575.
  UMP <=> Uracil. UMP + Diphosphate <=> Uracil + 5-Phospho-alpha-D-ribose 1-diphosphate (R00966, EC 2.4.2.9). Catalysed by uracil phosphoribosyltransferase: upp (HRD70_10360).
  UMP <=> Uridine. UTP + Uridine <=> UDP + UMP (R00967). Catalysed by uridine kinase: udk.
  UMP <=> Uridine. GTP + Uridine <=> GDP + UMP (R00968, EC 2.7.1.48). Catalysed by uridine kinase: udk.
  UMP <=> Uridine. ITP + Uridine <=> IDP + UMP (R00970). Catalysed by uridine kinase: udk.
  UMP <=> Uridine. dGTP + Uridine <=> dGDP + UMP (R01880). Catalysed by uridine kinase: udk.
  UMP <=> Uridine. dTTP + Uridine <=> dTDP + UMP (R02097). Catalysed by uridine kinase: udk.
  UMP <=> Uridine. dCTP + Uridine <=> dCDP + UMP (R02327). Catalysed by uridine kinase: udk.
  UMP <=> Uridine. dUTP + Uridine <=> dUDP + UMP (R02332). Catalysed by uridine kinase: udk.
  UMP <=> Uracil. UMP + H2O <=> Uracil + D-Ribose 5-phosphate (R12955, EC 3.2.2.10). Catalysed by pyrimidine/purine-5'-nucleotide nucleosidase: HRD70_00050.
  Riboflavin <=> FMN. FMN + H2O <=> Riboflavin + Orthophosphate (R00548, EC 3.1.3.102, 3.1.3.2). Catalysed by 4-phytase / acid phosphatase: HRD70_18130; FMN hydrolase / 5-amino-6-(5-phospho-D-ribitylamino)uracil phosphatase: HRD70_17310; FMN hydrolase / 5-amino-6-(5-phospho-D-ribitylamino)uracil phosphatase: yigB.
  Thiamin diphosphate <=> Thiamin monophosphate. Thiamin diphosphate + H2O <=> Thiamin monophosphate + Orthophosphate (R00615, EC 3.6.1.-). Catalysed by ribosome biogenesis GTPase / thiamine phosphate phosphatase: rsgA.
  Thiamin diphosphate <=> Thiamin triphosphate. Thiamin diphosphate + ADP <=> Thiamin triphosphate + AMP (R11319, EC 2.7.4.3). Catalysed by adenylate kinase: adk.
  1-Phosphatidyl-D-myo-inositol <=> Inositol 1-phosphate. 1-Phosphatidyl-D-myo-inositol + H2O <=> Inositol 1-phosphate + 1,2-Diacyl-sn-glycerol (R03332, EC 4.6.1.13). Catalysed by 1-phosphatidylinositol phosphodiesterase: HRD70_15135.
  Inositol 1-phosphate <=> myo-Inositol. Inositol 1-phosphate + H2O <=> myo-Inositol + Orthophosphate (R01185, EC 3.1.3.25). Catalysed by myo-inositol-1(or 4)-monophosphatase: suhB.
  myo-Inositol <=> 2,4,6/3,5-Pentahydroxycyclohexanone. myo-Inositol + NAD+ <=> 2,4,6/3,5-Pentahydroxycyclohexanone + NADH + H+ (R01183, EC 1.1.1.18). Catalysed by myo-inositol 2-dehydrogenase / D-chiro-inositol 1-dehydrogenase: HRD70_03555.
  2,4,6/3,5-Pentahydroxycyclohexanone <=> 3D-3,5/4-Trihydroxycyclohexane-1,2-dione. 2,4,6/3,5-Pentahydroxycyclohexanone <=> 3D-3,5/4-Trihydroxycyclohexane-1,2-dione + H2O (R02782, EC 4.2.1.44). Catalysed by inosose dehydratase: iolE (HRD70_03545).
  3D-3,5/4-Trihydroxycyclohexane-1,2-dione <=> 5-Deoxy-D-glucuronate. 3D-3,5/4-Trihydroxycyclohexane-1,2-dione + H2O <=> 5-Deoxy-D-glucuronate (R08603, EC 3.7.1.22). Catalysed by 3D-(3,5/4)-trihydroxycyclohexane-1,2-dione acylhydrolase (decyclizing): iolD (HRD70_03560).
  5-Deoxy-D-glucuronate <=> 2-Deoxy-5-keto-D-gluconic acid (R08503, EC 5.3.1.30). Catalysed by 5-deoxy-glucuronate isomerase: iolB (HRD70_03575).
  Menaquinone <=> Menaquinol. Menaquinone + H+ + NADH <=> Menaquinol + NAD+ (R02964, EC 1.6.5.2). Catalysed by NAD(P)H dehydrogenase (quinone): HRD70_07535; NAD(P)H dehydrogenase (quinone): wrbA (HRD70_17680); NAD(P)H dehydrogenase (quinone): HRD70_13610.
  2-Polyprenyl-6-methoxyphenol <=> 2-Polyprenyl-6-methoxy-1,4-benzoquinone. 2-Polyprenyl-6-methoxyphenol + Oxygen <=> 2-Polyprenyl-6-methoxy-1,4-benzoquinone + H2O (R08773, EC 1.14.13.-). Catalysed by 2-octaprenyl-6-methoxyphenol hydroxylase: ubiH.
  2-Polyprenyl-6-methoxy-1,4-benzoquinone <=> 2-Polyprenyl-3-methyl-6-methoxy-1,4-benzoquinone. 2-Polyprenyl-6-methoxy-1,4-benzoquinone + S-Adenosyl-L-methionine <=> 2-Polyprenyl-3-methyl-6-methoxy-1,4-benzoquinone + S-Adenosyl-L-homocysteine (R08774). Catalysed by demethylmenaquinone methyltransferase / 2-methoxy-6-polyprenyl-1,4-benzoquinol methylase: ubiE.
  2-Polyprenyl-3-methyl-6-methoxy-1,4-benzoquinone <=> 2-Polyprenyl-3-methyl-5-hydroxy-6-methoxy-1,4-benzoquinone. 2-Polyprenyl-3-methyl-6-methoxy-1,4-benzoquinone + Reduced acceptor + Oxygen <=> 2-Polyprenyl-3-methyl-5-hydroxy-6-methoxy-1,4-benzoquinone + Acceptor + H2O (R08775, EC 1.14.13.-). Catalysed by 3-demethoxyubiquinol 3-hydroxylase: ubiF.
  Links Ubiquinol and Ubiquinone. 2 Ubiquinol + Oxygen + 4 H+ <=> 2 Ubiquinone + 2 H2O + 4 H+ (R11325, EC 7.1.1.7). Catalysed by cytochrome bd ubiquinol oxidase subunit I: HRD70_17100, cydA (HRD70_19655); cytochrome bd ubiquinol oxidase subunit II: cydB (HRD70_17105), cydB (HRD70_19650).
  Links Ubiquinol and Ubiquinone. 2 Ubiquinol + Oxygen + 8 H+ <=> 2 Ubiquinone + 2 H2O + 8 H+ (R11335, EC 7.1.1.3). Catalysed by cytochrome o ubiquinol oxidase subunit II: cyoA (HRD70_20965); cytochrome o ubiquinol oxidase subunit I: cyoB (HRD70_20970).
  meso-2,6-Diaminoheptanedioate <=> UDP-N-acetylmuramoyl-L-alanyl-gamma-D-glutamyl-meso-2,6-diaminopimelate. ATP + UDP-N-acetylmuramoyl-L-alanyl-D-glutamate + meso-2,6-Diaminoheptanedioate <=> ADP + Orthophosphate + UDP-N-acetylmuramoyl-L-alanyl-gamma-D-glutamyl-meso-2,6-diaminopimelate (R02788, EC 6.3.2.13). Catalysed by UDP-N-acetylmuramoyl-L-alanyl-D-glutamate--2,6-diaminopimelate ligase: murE (HRD70_08250).
  UDP-N-acetylmuramoyl-L-alanyl-gamma-D-glutamyl-meso-2,6-diaminopimelate <=> UDP-N-acetylmuramoyl-L-alanyl-D-glutamyl-6-carboxy-L-lysyl-D-alanyl-D-alanine. ATP + UDP-N-acetylmuramoyl-L-alanyl-gamma-D-glutamyl-meso-2,6-diaminopimelate + D-Alanyl-D-alanine <=> ADP + Orthophosphate + UDP-N-acetylmuramoyl-L-alanyl-D-glutamyl-6-carboxy-L-lysyl-D-alanyl-D-alanine (R04617, EC 6.3.2.10). Catalysed by UDP-N-acetylmuramoyl-tripeptide--D-alanyl-D-alanine ligase: murF (HRD70_08255).
  UDP-N-acetylmuramoyl-L-alanyl-D-glutamyl-6-carboxy-L-lysyl-D-alanyl-D-alanine <=> Undecaprenyl-diphospho-N-acetylmuramoyl-L-alanyl-D-glutamyl-meso-2,6-diaminopimeloyl-D-alanyl-D-alanine. UDP-N-acetylmuramoyl-L-alanyl-D-glutamyl-6-carboxy-L-lysyl-D-alanyl-D-alanine + di-trans,poly-cis-Undecaprenyl phosphate <=> UMP + Undecaprenyl-diphospho-N-acetylmuramoyl-L-alanyl-D-glutamyl-meso-2,6-diaminopimeloyl-D-alanyl-D-alanine (R05630, EC 2.7.8.13). Catalysed by phospho-N-acetylmuramoyl-pentapeptide-transferase: mraY (HRD70_08260).
  Undecaprenyl-diphospho-N-acetylmuramoyl-L-alanyl-D-glutamyl-meso-2,6-diaminopimeloyl-D-alanyl-D-alanine <=> Undecaprenyl-diphospho-N-acetylmuramoyl-(N-acetylglucosamine)-L-alanyl-D-glutamyl-meso-2,6-diaminopimeloyl-D-alanyl-D-alanine. Undecaprenyl-diphospho-N-acetylmuramoyl-L-alanyl-D-glutamyl-meso-2,6-diaminopimeloyl-D-alanyl-D-alanine + UDP-N-acetyl-alpha-D-glucosamine <=> Undecaprenyl-diphospho-N-acetylmuramoyl-(N-acetylglucosamine)-L-alanyl-D-glutamyl-meso-2,6-diaminopimeloyl-D-alanyl-D-alanine + UDP (R05032, EC 2.4.1.227). Catalysed by UDP-N-acetylglucosamine--N-acetylmuramyl-(pentapeptide) pyrophosphoryl-undecaprenol N-acetylglucosamine transferase: murG (HRD70_08275).
  UDP-glucose <=> D-Glucose 1-phosphate. UDP-glucose + H2O <=> UMP + D-Glucose 1-phosphate (R00287, EC 3.6.1.9). Catalysed by nucleoside triphosphate diphosphatase: mazG.
  Sucrose <=> D-Glucose + D-Fructose. Sucrose + H2O <=> D-Fructose + D-Glucose (R00801, EC 3.2.1.20). Catalysed by alpha-glucosidase: HRD70_00375, malZ (HRD70_21430).
  alpha,alpha'-Trehalose 6-phosphate <=> D-Glucose. H2O + alpha,alpha'-Trehalose 6-phosphate <=> D-Glucose + D-Glucose 6-phosphate (R00837, EC 3.2.1.122, 3.2.1.93). Catalysed by trehalose-6-phosphate hydrolase: HRD70_00860, treC (HRD70_02135); maltose-6'-phosphate glucosidase: HRD70_21535.
  UDP-glucose <=> Cellulose. UDP-glucose + Cellulose <=> UDP + Cellulose (R02889, EC 2.4.1.12). Catalysed by cellulose synthase (UDP-forming): bcsA (HRD70_03735).
  D-Glucuronolactone <=> D-Glucarate. D-Glucuronolactone + NAD+ + 2 H2O <=> D-Glucarate + NADH + H+ (R02957, EC 1.2.1.3). Catalysed by aldehyde dehydrogenase (NAD+): HRD70_13195.
  L-Arabinonate <=> 2-Dehydro-3-deoxy-L-arabinonate. L-Arabinonate <=> 2-Dehydro-3-deoxy-L-arabinonate + H2O (R02522, EC 4.2.1.25). Catalysed by L-arabonate dehydrase: HRD70_05335.
  L-Arabinose <=> L-Ribulose (R01761, EC 5.3.1.4). Catalysed by L-arabinose isomerase: araA (HRD70_15605).
  O-Succinyl-L-homoserine <=> 2-Oxobutanoate. O-Succinyl-L-homoserine + H2O <=> 2-Oxobutanoate + Succinate + Ammonia (R00999, EC 2.5.1.48). Catalysed by cystathionine gamma-synthase: metB.
  O-Succinyl-L-homoserine <=> L-Homocysteine. O-Succinyl-L-homoserine + Hydrogen sulfide <=> L-Homocysteine + Succinate (R01288, EC 2.5.1.48). Catalysed by cystathionine gamma-synthase: metB.
  Indolepyruvate <=> Indole-3-acetaldehyde. Indolepyruvate <=> Indole-3-acetaldehyde + CO2 (R01974, EC 4.1.1.74). Catalysed by indolepyruvate decarboxylase: HRD70_01145, HRD70_10990.
  Indole-3-acetaldehyde <=> Indole-3-acetate. Indole-3-acetaldehyde + NAD+ + H2O <=> Indole-3-acetate + NADH + H+ (R02678, EC 1.2.1.3). Catalysed by aldehyde dehydrogenase (NAD+): HRD70_13195.
  (Indol-3-yl)acetamide <=> Indole-3-acetate. (Indol-3-yl)acetamide + H2O <=> Indole-3-acetate + Ammonia (R03096, EC 3.5.1.4). Catalysed by amidase: HRD70_09020.
  3-Hydroxyanthranilate <=> Cinnavalininate. 2 3-Hydroxyanthranilate + 4 Oxygen <=> Cinnavalininate + 2 Superoxide + 2 Hydrogen peroxide + 2 H+ (R02670, EC 1.11.1.6). Catalysed by catalase: HRD70_11790.
  Nicotinate D-ribonucleotide <=> Nicotinate. Nicotinate D-ribonucleotide + Diphosphate + ADP + Orthophosphate <=> Nicotinate + 5-Phospho-alpha-D-ribose 1-diphosphate + ATP + H2O + H+ (R01724, EC 6.3.4.21). Catalysed by nicotinate phosphoribosyltransferase: pncB (HRD70_12695).
  Nicotinate <=> Nicotinamide. Nicotinamide + H2O <=> Nicotinate + Ammonia (R01268, EC 3.5.1.19). Catalysed by nicotinamidase/pyrazinamidase: pncA (HRD70_16135).
  Nicotinate D-ribonucleotide <=> Deamino-NAD+. Deamino-NAD+ + H2O <=> AMP + Nicotinate D-ribonucleotide (R03004, EC 3.6.1.22, 3.6.1.9). Catalysed by NAD+ diphosphatase: nudC (HRD70_02715); nucleoside triphosphate diphosphatase: mazG.
  Nicotinate D-ribonucleotide <=> Nicotinate D-ribonucleoside. Nicotinate D-ribonucleotide + H2O <=> Nicotinate D-ribonucleoside + Orthophosphate (R03346, EC 3.1.3.5). Catalysed by 5'-nucleotidase: HRD70_19900; 5'/3'-nucleotidase: surE; 5'-nucleotidase / UDP-sugar diphosphatase: HRD70_20575.
  Nicotinate D-ribonucleoside <=> Nicotinate. Nicotinate D-ribonucleoside + Orthophosphate <=> Nicotinate + alpha-D-Ribose 1-phosphate + H+ (R02295, EC 2.4.2.1). Catalysed by purine-nucleoside phosphorylase: xapA; purine-nucleoside phosphorylase: deoD.
  NAD+ <=> NADP+. ATP + NAD+ <=> ADP + NADP+ (R00104, EC 2.7.1.23). Catalysed by NAD+ kinase: nadK (HRD70_09795).
